Path2Models BMID000000141624: Glycerophospholipid metabolism
Organism: Caldivirga maquilingensis (strain ATCC 700844 / DSM 13496 / JCM 10307 / IC-167)
4 reactions and 3 genes.
The model assigns no subsystems; reactions are grouped by the KEGG pathway of their KEGG reaction, so a group may be only a fragment of its pathway. Arrows are two-way because the pipeline did not curate directions.

reaction | equation | compartment | EC | gene rule | PMID
sn-Glycero-3-phosphoethanolamine glycerophosphohydrolase | H2O + sn-glycero-3-phosphoethanolamine zwitterion <-> H(+) + ethanolamine + sn-glycerol 3-phosphate(2-) | intracellular | 3.1.4.2, 3.1.4.46 | CMAQ_RS03080 [Cmaq_0606] | -
sn-Glycerol-3-phosphate:(acceptor) 2-oxidoreductase | H(+) + sn-glycerol 3-phosphate(2-) + FAD <-> H(+) + FADH2 + glycerone phosphate | intracellular | 1.1.5.3, 1.1.99.5 | CMAQ_RS09245 [Cmaq_1799] | -
sn-Glycero-3-phosphocholine glycerophosphohydrolase | H2O + L-alpha-glycerophosphocholine <-> H(+) + sn-glycerol 3-phosphate(2-) + choline | intracellular | 3.1.4.2, 3.1.4.46 | CMAQ_RS03080 [Cmaq_0606] | -
CDP-diacylglycerol:sn-glycerol-3-phosphate 3-phosphatidyltransferase | H(+) + CMP + 3-(3-sn-phosphatidyl)-sn-glycerol 1-phosphate <-> a CDP-diacylglycerol + sn-glycerol 3-phosphate(2-) | intracellular | 2.7.8.5 | pgsA [Cmaq_1924] | -

Genes: CMAQ_RS03080, CMAQ_RS09245, pgsA